1952106.0 (lanl/friendlyNets): D-Glutamine and D-glutamate metabolism
Organism: Lachnospiraceae bacterium UBA5899
3 reactions and 3 genes.
The model file names no subsystems; reactions are grouped by the subsystem or pathway that their identifiers have in BiGG, VMH, KEGG or MetaCyc, so a group may be only a fragment of its pathway.

reaction | equation | compartment | EC | gene rule | PMID
rxn02286_c0: UDP-N-acetylmuramate:L-alanine ligase (ADP-forming) | UDP-MurNAc + ATP + L-Alanine => UDP-N-acetylmuramoyl-L-alanine + ADP + Phosphate + H+ | cytosol | 6.3.2.8 | MCX4269254.1 | -
rxn02008_c0: UDP-N-acetylmuramoyl-L-alanine:D-glutamate ligase(ADP-forming) | D-Glutamate + ATP + UDP-N-acetylmuramoyl-L-alanine => ADP + Phosphate + H+ + UDP-N-acetylmuramoyl-L-alanyl-D-glutamate | cytosol | 6.3.2.9 | MCX4267057.1 | -
rxn00193_c0: glutamate racemase | L-Glutamate <=> D-Glutamate | cytosol | 5.1.1.3 | MCX4270251.1 | -